phosphate acquisition in an organism or community that the file does not name
Subsystem of C_symbiosum (DriesClose/Validation-PaRMMoSaHN), a genome-scale metabolic model of an organism or community that the file does not name. It holds 5 reactions and 1 gene.

- H2O + NADP → Phosphate + NAD in the cytosol. NADP+ 2'-phosphohydrolase (EC 3.1.3.2), encoded by NOEMGP_16755. KEGG R00118; MetaNetX MNXR101798.
- H2O + FMN → Phosphate + Riboflavin in the cytosol. Riboflavin-5-phosphate phosphohydrolase (acid optimum) (EC 3.1.3.2), encoded by NOEMGP_16755. KEGG R00548; MetaNetX MNXR95393.
- H2O + Glycerone-phosphate → Phosphate + Glycerone in the cytosol. Glycerone phosphate phosphohydrolase (alkaline optimum) (EC 3.1.3.2), encoded by NOEMGP_16755. KEGG R01010; MetaNetX MNXR95764.
- H2O + Thiamine phosphate → Phosphate + Thiamin in the cytosol. thiamin monophosphate phosphohydrolase (EC 3.1.3.2), encoded by NOEMGP_16755. KEGG R02135; MetaNetX MNXR104823.
- H2O + 4-Nitrophenyl phosphate → Phosphate + PNP in the cytosol. 4-Nitrophenyl phosphate phosphohydrolase (EC 3.1.3.2), encoded by NOEMGP_16755. KEGG R03024; MetaNetX MNXR107896.